# Metabolic pathways - Sporomusa carbonis (part 5 of 6)
KEGG pathway scao01100
Organism: Sporomusa carbonis (Prokaryotes > Bacteria > other Bacillota > Sporomusa)
The steps and any description are KEGG's general ones. This genome's genes are matched to them by orthology.

Further reactions:
  L-Arogenate <=> L-Phenylalanine. L-Arogenate <=> L-Phenylalanine + H2O + CO2 (R00691, EC 4.2.1.51). Catalysed by prephenate dehydratase: pheA.
  L-Glutamate 5-semialdehyde <=> L-Glutamate. L-Glutamate 5-semialdehyde + NADP+ + H2O <=> L-Glutamate + NADPH + H+ (R13148, EC 1.2.1.88). Catalysed by 1-pyrroline-5-carboxylate dehydrogenase: rocA1 (SCACP_18370).
  L-Ornithine <=> Putrescine. L-Ornithine <=> Putrescine + CO2 (R00670, EC 4.1.1.17). Catalysed by ornithine decarboxylase: ldc (SCACP_01830).
  CO <=> Acetyl-CoA. Acetyl-CoA + Tetrahydrosarcinapterin <=> CoA + 5-Methyl-H4SPT + CO (R10219). Catalysed by acetyl-CoA decarbonylase/synthase, CODH/ACS complex subunit delta: acsD; acetyl-CoA decarbonylase/synthase, CODH/ACS complex subunit gamma: acsC.
  Nitrite <=> Ammonia. Ammonia + 2 H2O + 6 Ferricytochrome c <=> Nitrite + 6 Ferrocytochrome c + 6 H+ (R05712, EC 1.7.2.2). Catalysed by nitrite reductase (cytochrome c-552): nrfA_1 (SCACP_05390), nrfA_2 (SCACP_14240); cytochrome c nitrite reductase small subunit: nrfH (SCACP_05380).
  UDP-N-acetyl-alpha-D-glucosamine <=> UDP-N-acetyl-D-mannosamine (R00420, EC 5.1.3.14). Catalysed by UDP-N-acetylglucosamine 2-epimerase (non-hydrolysing): mnaA (SCACP_33090).
  Ubiquinone + NADH + H+ => Ubiquinol + NAD+. Ubiquinone + NADH + H+ + 4 H+ <=> Ubiquinol + NAD+ + 4 H+ (R11945, EC 7.1.1.2). Catalysed by NADH-quinone oxidoreductase subunit E: SCACP_13210; NADH-quinone oxidoreductase subunit F: hndC_1 (SCACP_13000), hndC_2 (SCACP_13240).
  D-Ribose 5-phosphate <=> 5-Phospho-alpha-D-ribose 1-diphosphate. ATP + D-Ribose 5-phosphate <=> AMP + 5-Phospho-alpha-D-ribose 1-diphosphate (R01049, EC 2.7.6.1). Catalysed by ribose-phosphate pyrophosphokinase: prs (SCACP_02590).
  D-Ribose 5-phosphate + D-Glyceraldehyde 3-phosphate + L-Glutamine <=> Pyridoxal phosphate. D-Ribose 5-phosphate + D-Glyceraldehyde 3-phosphate + L-Glutamine <=> Pyridoxal phosphate + L-Glutamate + 3 H2O + Orthophosphate (R10089, EC 4.3.3.6). Catalysed by pyridoxal 5'-phosphate synthase pdxS subunit: pdxS (SCACP_34780); pyridoxal 5'-phosphate synthase pdxT subunit: pdxT (SCACP_34790).
  2-Oxoadipate <=> Glutaryl-CoA. 2-Oxoadipate + CoA + NAD+ <=> Glutaryl-CoA + CO2 + NADH + H+ (R01933, EC 1.2.1.-). Catalysed by dihydrolipoyl dehydrogenase: sthA, pdhD, lpd.
  Malonyl-[acyl-carrier protein] + Hexadecanoyl-[acp] <=> 3-Oxostearoyl-[acp]. Hexadecanoyl-[acp] + Malonyl-[acyl-carrier protein] <=> 3-Oxostearoyl-[acp] + Acyl-carrier protein + CO2 (R07762, EC 2.3.1.179). Catalysed by 3-oxoacyl-[acyl-carrier-protein] synthase II: fabF.
  3-Oxostearoyl-[acp] <=> (3R)-3-Hydroxyoctadecanoyl-[acyl-carrier protein]. 3-Oxostearoyl-[acp] + NADPH + H+ <=> (3R)-3-Hydroxyoctadecanoyl-[acyl-carrier protein] + NADP+ (R07763, EC 1.1.1.100). Catalysed by 3-oxoacyl-[acyl-carrier protein] reductase: fabG_1, fabG_2, fabG_3, fabG_4.
  (3R)-3-Hydroxyoctadecanoyl-[acyl-carrier protein] <=> (2E)-Octadecenoyl-[acp]. (3R)-3-Hydroxyoctadecanoyl-[acyl-carrier protein] <=> (2E)-Octadecenoyl-[acp] + H2O (R07764, EC 2.3.1.-, 4.2.1.-). Catalysed by 3-hydroxyacyl-[acyl-carrier-protein] dehydratase: fabZ.
  (2E)-Octadecenoyl-[acp] <=> Octadecanoyl-[acyl-carrier protein]. (2E)-Octadecenoyl-[acp] + NADH + H+ <=> Octadecanoyl-[acyl-carrier protein] + NAD+ (R07765, EC 1.3.1.9). Catalysed by enoyl-[acyl-carrier protein] reductase II: SCACP_15590.
  CoA <=> Acyl-carrier protein. CoA + Apo-[acyl-carrier protein] <=> Adenosine 3',5'-bisphosphate + Acyl-carrier protein (R01625, EC 2.7.8.7). Catalysed by holo-[acyl-carrier protein] synthase: acpS (SCACP_09260).
  Butanoyl-CoA <=> Acetoacetyl-CoA. Butanoyl-CoA + Acetoacetate <=> Butanoic acid + Acetoacetyl-CoA (R01365, EC 2.8.3.9). Catalysed by acetate CoA/acetoacetate CoA-transferase alpha subunit: atoD (SCACP_29690); acetate CoA/acetoacetate CoA-transferase beta subunit: atoA (SCACP_29680).
  Acetoacetyl-CoA <=> Acetoacetate. Acetoacetyl-CoA + Acetate <=> Acetoacetate + Acetyl-CoA (R01359, EC 2.8.3.8). Catalysed by acetate CoA/acetoacetate CoA-transferase alpha subunit: atoD; acetate CoA/acetoacetate CoA-transferase beta subunit: atoA.
  Acetoacetyl-CoA <=> (S)-3-Hydroxybutanoyl-CoA. (S)-3-Hydroxybutanoyl-CoA + NADP+ <=> Acetoacetyl-CoA + NADPH + H+ (R01976, EC 1.1.1.157). Catalysed by 3-hydroxybutyryl-CoA dehydrogenase: hbd_1, hbd_2, hbd_3, hbd_4, SCACP_05100, SCACP_35550.
  3-Oxopropanoate <=> beta-Alanine. beta-Alanine + 2-Oxoglutarate <=> 3-Oxopropanoate + L-Glutamate (R00908, EC 2.6.1.19). Catalysed by 4-aminobutyrate aminotransferase: argD_2.
  Propanoyl-CoA <=> Propanoyl phosphate. Propanoyl-CoA + Orthophosphate <=> Propanoyl phosphate + CoA (R00921, EC 2.3.1.8). Catalysed by putative phosphotransacetylase: pduL_1, pduL_2.
  Fumarate <=> L-Aspartate. L-Aspartate <=> Fumarate + Ammonia (R00490, EC 4.3.1.1). Catalysed by aspartate ammonia-lyase: aspA (SCACP_41340).
  L-Glutamate <=> L-Glutamine. L-Glutamine + H2O <=> L-Glutamate + Ammonia (R00256, EC 6.3.5.5). Catalysed by carbamoyl-phosphate synthase large subunit: carB; carbamoyl-phosphate synthase small subunit: carA_5.
  2-Oxoglutaramate <=> 2-Oxoglutarate. 2-Oxoglutaramate + H2O <=> 2-Oxoglutarate + Ammonia (R00269, EC 3.5.1.3). Catalysed by omega-amidase: nit1 (SCACP_33260).
  L-Glutamate <=> D-Glutamate (R00260, EC 5.1.1.3). Catalysed by glutamate racemase: murI (SCACP_10860).
  2-Oxoglutarate <=> L-Glutamate. 2 L-Glutamate + NADP+ <=> L-Glutamine + 2-Oxoglutarate + NADPH + H+ (R00114, EC 1.4.1.13). Catalysed by glutamate synthase (NADPH) large chain: SCACP_41230; glutamate synthase (NADPH) small chain: gltD_1, gltD_2.
  L-Glutamate <=> (S)-1-Pyrroline-5-carboxylate. (S)-1-Pyrroline-5-carboxylate + NAD+ + 2 H2O <=> L-Glutamate + NADH + H+ (R00707, EC 1.2.1.88). Catalysed by 1-pyrroline-5-carboxylate dehydrogenase: rocA1.
  2-Oxoglutarate <=> L-Glutamate. L-Glutamate + NAD+ + H2O <=> 2-Oxoglutarate + Ammonia + NADH + H+ (R00243, EC 1.4.1.3). Catalysed by glutamate dehydrogenase (NAD(P)+): gdhA.
  2-Hydroxy-3-oxopropanoate <=> 2-Dehydro-3-deoxy-D-glucarate. 2-Hydroxy-3-oxopropanoate + Pyruvate <=> 2-Dehydro-3-deoxy-D-glucarate (R03277, EC 4.1.2.20). Catalysed by 2-dehydro-3-deoxyglucarate aldolase: garL_2 (SCACP_35800).
  L-erythro-4-Hydroxyglutamate <=> L-1-Pyrroline-3-hydroxy-5-carboxylate. L-1-Pyrroline-3-hydroxy-5-carboxylate + NAD+ + 2 H2O <=> L-erythro-4-Hydroxyglutamate + NADH + H+ (R04444, EC 1.2.1.88). Catalysed by 1-pyrroline-5-carboxylate dehydrogenase: rocA1.
  L-erythro-4-Hydroxyglutamate <=> L-1-Pyrroline-3-hydroxy-5-carboxylate. L-1-Pyrroline-3-hydroxy-5-carboxylate + NADP+ + 2 H2O <=> L-erythro-4-Hydroxyglutamate + NADPH + H+ (R04445, EC 1.2.1.88). Catalysed by 1-pyrroline-5-carboxylate dehydrogenase: rocA1.
  L-erythro-4-Hydroxyglutamate <=> L-4-Hydroxyglutamate semialdehyde. L-erythro-4-Hydroxyglutamate + NADH + H+ <=> L-4-Hydroxyglutamate semialdehyde + NAD+ + H2O (R05051, EC 1.2.1.88). Catalysed by 1-pyrroline-5-carboxylate dehydrogenase: rocA1.
  (4R)-4-Hydroxy-2-oxoglutarate <=> L-erythro-4-Hydroxyglutamate. D-Aspartate + (4R)-4-Hydroxy-2-oxoglutarate <=> Oxaloacetate + L-erythro-4-Hydroxyglutamate (R05053, EC 2.6.1.21). Catalysed by D-alanine transaminase: dat (SCACP_22340).
  Pyridoxine <=> Pyridoxine phosphate. ATP + Pyridoxine <=> ADP + Pyridoxine phosphate (R01909, EC 2.7.1.35). Catalysed by pyridoxine kinase: pdxK (SCACP_09050), pdxY (SCACP_33920).
  Hydroxypyruvate <=> 2-Hydroxy-3-oxopropanoate (R01394, EC 5.3.1.22). Catalysed by hydroxypyruvate isomerase: hyi (SCACP_05060).
  Ammonia <=> Hydroxylamine. Ammonia + NAD+ + H2O <=> Hydroxylamine + NADH + H+ (R00143, EC 1.7.99.1). Catalysed by hydroxylamine reductase: hcp_1 (SCACP_08420), hcp_2 (SCACP_37850).
  Acetate <=> Acetyl adenylate. ATP + Acetate <=> Diphosphate + Acetyl adenylate (R00316, EC 6.2.1.1). Catalysed by acetyl-CoA synthetase: acsA.
  Acetyl adenylate <=> Acetyl-CoA. Acetyl adenylate + CoA <=> AMP + Acetyl-CoA (R00236, EC 6.2.1.1). Catalysed by acetyl-CoA synthetase: acsA.
  (S)-Lactate <=> Lactoyl-CoA. Lactoyl-CoA + Propanoate <=> (S)-Lactate + Propanoyl-CoA (R01449, EC 2.8.3.1). Catalysed by propionate CoA-transferase: carA_1 (SCACP_00260), carA_2 (SCACP_00450), carA_3 (SCACP_00640), carA_4 (SCACP_05730).
  (S)-Lactate <=> (R)-Lactate (R01450, EC 5.1.2.1). Catalysed by lactate racemase: larA_2 (SCACP_01260), larA_4 (SCACP_28710), larA_5 (SCACP_35050), larA_6 (SCACP_38050).
  Pyruvate <=> L-Cysteine. L-Cysteine + H2O <=> Hydrogen sulfide + Pyruvate + Ammonia (R00782, EC 4.4.1.1). Catalysed by cystathionine gamma-lyase / homocysteine desulfhydrase: mccB_1.
  L-Cystine <=> Thiocysteine. L-Cystine + H2O <=> Pyruvate + Ammonia + Thiocysteine (R02408, EC 4.4.1.1). Catalysed by cystathionine gamma-lyase / homocysteine desulfhydrase: mccB_1.
  Pyruvate <=> D-Alanine. D-Alanine + 2-Oxoglutarate <=> Pyruvate + D-Glutamate (R01148, EC 2.6.1.21). Catalysed by D-alanine transaminase: dat.
  D-Alanine <=> D-Alanyl-D-alanine. ATP + 2 D-Alanine <=> ADP + Orthophosphate + D-Alanyl-D-alanine (R01150, EC 6.3.2.4). Catalysed by D-alanine-D-alanine ligase: ddlB (SCACP_15260), ddlA (SCACP_36300).
  Pyruvate <=> D-Alanine. D-Amino acid + Pyruvate <=> 2-Oxo acid + D-Alanine (R01344, EC 2.6.1.21). Catalysed by D-alanine transaminase: dat.
  L-Cysteine + [Enzyme]-cysteine <=> [Enzyme]-S-sulfanylcysteine. [Enzyme]-cysteine + L-Cysteine <=> [Enzyme]-S-sulfanylcysteine + L-Alanine (R07460, EC 2.8.1.7). Catalysed by cysteine desulfurase: iscS (SCACP_19670).
  Phosphoenolpyruvate <=> Pyruvate. Nucleoside triphosphate + Pyruvate <=> NDP + Phosphoenolpyruvate (R02320, EC 2.7.1.40). Catalysed by pyruvate kinase: pyk.
  Oxaloacetate <=> L-Aspartate. L-Aspartate + H2O + Oxygen <=> Oxaloacetate + Ammonia + Hydrogen peroxide (R00357, EC 1.4.3.16). Catalysed by L-aspartate oxidase: nadB.
  Oxaloacetate <=> Pyruvate. Oxaloacetate + 2 Sodium cation <=> Pyruvate + CO2 + 2 Sodium cation (R12212, EC 7.2.4.2). Catalysed by oxaloacetate decarboxylase (Na+ extruding) subunit alpha: oadA (SCACP_12100); carboxybiotin decarboxylase: gcdB (SCACP_13350).
  N,N-Dimethylglycine <=> Betaine. Betaine + Co(I) corrinoid protein <=> N,N-Dimethylglycine + Methyl-Co(III) corrinoid protein (R12787, EC 2.1.1.376). Catalysed by glycine betaine---corrinoid protein Co-methyltransferase: mtgB_1 (SCACP_29580).
  L-Threonine <=> L-Threonine O-3-phosphate. L-Threonine + ATP <=> L-Threonine O-3-phosphate + ADP (R06531, EC 2.7.1.177). Catalysed by L-threonine kinase: pduX (SCACP_15010).
  L-Threonine O-3-phosphate <=> D-1-Aminopropan-2-ol O-phosphate. L-Threonine O-3-phosphate <=> D-1-Aminopropan-2-ol O-phosphate + CO2 (R06530, EC 4.1.1.81). Catalysed by threonine-phosphate decarboxylase: cobD_2 (SCACP_15020).
  Glyoxylate <=> Glycolate. Glycolate + NAD+ <=> Glyoxylate + NADH + H+ (R00717, EC 1.1.1.26). Catalysed by glyoxylate reductase: ghrB.
  2-Oxoglutarate <=> Succinyl-CoA. 2-Oxoglutarate + CoA + NAD+ <=> Succinyl-CoA + CO2 + NADH + H+ (R08549, EC 1.2.1.105). Catalysed by dihydrolipoyl dehydrogenase: sthA, pdhD, lpd.
  5'-Methylthioadenosine <=> 5'-S-Methyl-5'-thioinosine. 5'-Methylthioadenosine + H2O <=> 5'-S-Methyl-5'-thioinosine + Ammonia (R09660, EC 3.5.4.31). Catalysed by 5-methylthioadenosine/S-adenosylhomocysteine deaminase: mtaD (SCACP_17570), triA (SCACP_35360).
  5'-S-Methyl-5'-thioinosine <=> S-Methyl-5-thio-D-ribose 1-phosphate. 5'-S-Methyl-5'-thioinosine + Orthophosphate <=> Hypoxanthine + S-Methyl-5-thio-D-ribose 1-phosphate (R09668, EC 2.4.2.44). Catalysed by 5'-methylthioinosine phosphorylase: SCACP_17600.
  Succinate semialdehyde <=> 2,4-Dihydroxyhept-2-enedioate. Succinate semialdehyde + Pyruvate <=> 2,4-Dihydroxyhept-2-enedioate (R01647, EC 4.1.2.52). Catalysed by 4-hydroxy-2-oxoheptanedioate aldolase: garL_1 (SCACP_35660).
  4-Hydroxybutanoic acid <=> 4-Hydroxybutyryl-CoA. 4-Hydroxybutanoic acid + Acetyl-CoA <=> 4-Hydroxybutyryl-CoA + Acetate (R05336, EC 2.8.3.-). Catalysed by 4-hydroxybutyrate CoA-transferase: SCACP_33700.
  2-Methylpropanoyl-CoA <=> 2-Methylprop-2-enoyl-CoA. 2-Methylpropanoyl-CoA + Acceptor <=> 2-Methylprop-2-enoyl-CoA + Reduced acceptor (R02661, EC 1.3.8.1). Catalysed by butyryl-CoA dehydrogenase: SCACP_00240, SCACP_33740, SCACP_35620.
  D-Phenylalanine <=> Phenylpyruvate. D-Phenylalanine + 2-Oxoglutarate <=> Phenylpyruvate + D-Glutamate (R01582, EC 2.6.1.21). Catalysed by D-alanine transaminase: dat.
  (S)-4-Hydroxymandelate <=> 4-Hydroxyphenylglyoxylate. (S)-4-Hydroxymandelate + Oxygen <=> 4-Hydroxyphenylglyoxylate + Hydrogen peroxide (R06633, EC 1.1.3.46). Catalysed by 4-hydroxymandelate oxidase: lldD (SCACP_30970).
  Glycerone phosphate <=> Methylglyoxal. Glycerone phosphate <=> Methylglyoxal + Orthophosphate (R01016, EC 4.2.3.3). Catalysed by methylglyoxal synthase: mgsA (SCACP_39360).
  D-Fructose 6-phosphate <=> D-Fructose 1,6-bisphosphate. Diphosphate + D-Fructose 6-phosphate <=> Orthophosphate + D-Fructose 1,6-bisphosphate (R00764, EC 2.7.1.90). Catalysed by ATP-dependent phosphofructokinase / diphosphate-dependent phosphofructokinase: pfp.
  GTP <=> Guanosine 3'-diphosphate 5'-triphosphate. ATP + GTP <=> AMP + Guanosine 3'-diphosphate 5'-triphosphate (R00429, EC 2.7.6.5). Catalysed by GTP diphosphokinase / guanosine-3',5'-bis(diphosphate) 3'-diphosphatase: relA (SCACP_19780).
  Guanosine 3'-diphosphate 5'-triphosphate <=> Guanosine 3',5'-bis(diphosphate). Guanosine 3'-diphosphate 5'-triphosphate + H2O <=> Guanosine 3',5'-bis(diphosphate) + Orthophosphate (R03409, EC 3.6.1.11, 3.6.1.40). Catalysed by exopolyphosphatase / guanosine-5'-triphosphate,3'-diphosphate pyrophosphatase: ppx_1 (SCACP_39790), ppx_2 (SCACP_39800).
  Guanosine 3',5'-bis(diphosphate) <=> GDP. Guanosine 3',5'-bis(diphosphate) + H2O <=> GDP + Diphosphate (R00336, EC 3.1.7.2). Catalysed by GTP diphosphokinase / guanosine-3',5'-bis(diphosphate) 3'-diphosphatase: relA.
  GDP <=> GTP. GTP + Pyruvate <=> GDP + Phosphoenolpyruvate (R00430, EC 2.7.1.40). Catalysed by pyruvate kinase: pyk.
  Guanine <=> GMP. GMP + Diphosphate <=> Guanine + 5-Phospho-alpha-D-ribose 1-diphosphate (R01229, EC 2.4.2.22, 2.4.2.8). Catalysed by hypoxanthine phosphoribosyltransferase: hpt (SCACP_03490); xanthine phosphoribosyltransferase: xpt (SCACP_34840).
  Xanthine <=> Xanthosine 5'-phosphate. Xanthosine 5'-phosphate + Diphosphate <=> Xanthine + 5-Phospho-alpha-D-ribose 1-diphosphate (R02142, EC 2.4.2.22, 2.4.2.8). Catalysed by hypoxanthine phosphoribosyltransferase: hpt; xanthine phosphoribosyltransferase: xpt.
  Xanthosine 5'-phosphate <=> Xanthosine. Xanthosine 5'-phosphate + H2O <=> Xanthosine + Orthophosphate (R02719, EC 3.1.3.5). Catalysed by 5'-nucleotidase: SCACP_10410; 5'/3'-nucleotidase: surE.
  dGTP <=> dGMP. dGTP + H2O <=> dGMP + Diphosphate (R01855, EC 3.6.1.-). Catalysed by XTP/dITP diphosphohydrolase: rdgB (SCACP_10940).
  dGTP <=> Deoxyguanosine. dGTP + H2O <=> Deoxyguanosine + Triphosphate (R01856, EC 3.1.5.1). Catalysed by dGTPase: SCACP_20630.
  Deoxyguanosine <=> dGMP. dGMP + H2O <=> Deoxyguanosine + Orthophosphate (R01968, EC 3.1.3.5). Catalysed by 5'-nucleotidase: SCACP_10410; 5'/3'-nucleotidase: surE.
  GTP <=> dGTP. GTP + Formate <=> dGTP + CO2 + H2O (R11633, EC 1.1.98.6). Catalysed by ribonucleoside-triphosphate reductase (formate): nrdD (SCACP_15380).
  Tetrahydrofolate <=> Folinic acid. Folinic acid + L-Glutamate <=> Tetrahydrofolate + N-Formyl-L-glutamate (R03189, EC 2.1.2.5). Catalysed by glutamate formiminotransferase / 5-formyltetrahydrofolate cyclo-ligase: SCACP_07070.
  Folinic acid <=> 5,10-Methenyltetrahydrofolate. ATP + Folinic acid + H+ <=> ADP + Orthophosphate + 5,10-Methenyltetrahydrofolate (R02301, EC 6.3.3.2). Catalysed by glutamate formiminotransferase / 5-formyltetrahydrofolate cyclo-ligase: SCACP_07070; 5-formyltetrahydrofolate cyclo-ligase: yqgN (SCACP_19870).
  Tetrahydrofolate <=> 10-Formyltetrahydrofolate. L-Methionyl-tRNA + 10-Formyltetrahydrofolate <=> Tetrahydrofolate + N-Formylmethionyl-tRNA (R03940, EC 2.1.2.9). Catalysed by methionyl-tRNA formyltransferase: fmt (SCACP_18060).
  Tetrahydrofolate <=> 5,10-Methenyltetrahydrofolate. 5'-Phosphoribosylglycinamide + 5,10-Methenyltetrahydrofolate + H2O <=> 5'-Phosphoribosyl-N-formylglycinamide + Tetrahydrofolate (R04326, EC 2.1.2.2). Catalysed by phosphoribosylglycinamide formyltransferase 1: purN.
  L-Methionine <=> Methanethiol. O-Acetyl-L-homoserine + Methanethiol <=> L-Methionine + Acetate (R00651, EC 2.5.1.49). Catalysed by O-acetylhomoserine (thiol)-lyase: SCACP_07380.
  Adenosine <=> Adenine. Adenosine + Orthophosphate <=> Adenine + alpha-D-Ribose 1-phosphate (R01561, EC 2.4.2.1). Catalysed by purine-nucleoside/S-methyl-5'-thioadenosine phosphorylase / adenosine deaminase: SCACP_18440.
  AMP <=> Adenine. AMP + Diphosphate <=> Adenine + 5-Phospho-alpha-D-ribose 1-diphosphate (R00190, EC 2.4.2.7). Catalysed by adenine phosphoribosyltransferase: apt (SCACP_19790).
  dATP <=> dADP. dATP + Pyruvate <=> dADP + Phosphoenolpyruvate (R01138, EC 2.7.1.40). Catalysed by pyruvate kinase: pyk.
  dADP <=> dAMP. ATP + dAMP <=> ADP + dADP (R01547, EC 2.7.4.3). Catalysed by adenylate kinase: adk.
  dAMP <=> Deoxyadenosine. dAMP + H2O <=> Deoxyadenosine + Orthophosphate (R02088, EC 3.1.3.5). Catalysed by 5'-nucleotidase: SCACP_10410; 5'/3'-nucleotidase: surE.
  ATP <=> dATP. ATP + Formate <=> dATP + CO2 + H2O (R11634, EC 1.1.98.6). Catalysed by ribonucleoside-triphosphate reductase (formate): nrdD.
  Sulfite <=> Hydrogen sulfide. Sulfite + 3 NADH + 3 H+ <=> Hydrogen sulfide + 3 NAD+ + 3 H2O (R10146). Catalysed by anaerobic sulfite reductase subunit C: asrC; anaerobic sulfite reductase subunit A: asrA; anaerobic sulfite reductase subunit B: asrB.
  Cob(I)yrinate a,c diamide <=> Adenosyl cobyrinate a,c diamide. Cob(I)yrinate a,c diamide + ATP <=> Adenosyl cobyrinate a,c diamide + Triphosphate (R05220, EC 2.5.1.17). Catalysed by cob(I)alamin adenosyltransferase: yvqK; cob(I)alamin adenosyltransferase: cobO_1, cobO_2.
  1-(5'-Phosphoribosyl)-5-amino-4-imidazolecarboxamide <=> 5-Amino-4-imidazolecarboxyamide. 1-(5'-Phosphoribosyl)-5-amino-4-imidazolecarboxamide + Diphosphate <=> 5-Amino-4-imidazolecarboxyamide + 5-Phospho-alpha-D-ribose 1-diphosphate (R04378, EC 2.4.2.7). Catalysed by adenine phosphoribosyltransferase: apt.
  IMP <=> Hypoxanthine. IMP + Diphosphate <=> Hypoxanthine + 5-Phospho-alpha-D-ribose 1-diphosphate (R01132, EC 2.4.2.8). Catalysed by hypoxanthine phosphoribosyltransferase: hpt.
  Dimethylallyl diphosphate <=> tRNA containing 6-isopentenyladenosine. Dimethylallyl diphosphate + tRNA adenine <=> Diphosphate + tRNA containing 6-isopentenyladenosine (R01122, EC 2.5.1.75). Catalysed by tRNA dimethylallyltransferase: miaA (SCACP_17120).
  2-Oxobutanoate <=> Propanoyl-CoA. 2 Oxidized ferredoxin + 2-Oxobutanoate + CoA <=> 2 Reduced ferredoxin + Propanoyl-CoA + CO2 + 2 H+ (R01199, EC 1.2.7.1). Catalysed by pyruvate ferredoxin oxidoreductase alpha subunit: porA; pyruvate ferredoxin oxidoreductase beta subunit: SCACP_34080; pyruvate ferredoxin oxidoreductase delta subunit: SCACP_10020, napF_3; pyruvate ferredoxin oxidoreductase gamma subunit: padE_2.
  D-Fructose <=> D-Fructose 6-phosphate. ATP + D-Fructose <=> ADP + D-Fructose 6-phosphate (R00760, EC 2.7.1.1). Catalysed by hexokinase: SCACP_28740.
  D-Fructose 1-phosphate <=> Glycerone phosphate. D-Fructose 1-phosphate <=> Glycerone phosphate + D-Glyceraldehyde (R02568, EC 4.1.2.13). Catalysed by fructose-bisphosphate aldolase, class II: kbaY, fba.
  beta-D-Glucose <=> beta-D-Glucose 6-phosphate. ATP + beta-D-Glucose <=> ADP + beta-D-Glucose 6-phosphate (R01600, EC 2.7.1.1). Catalysed by hexokinase: SCACP_28740.
  CTP <=> CMP. CTP + H2O <=> CMP + Diphosphate (R00515, EC 3.6.1.-). Catalysed by nucleoside triphosphate pyrophosphatase: maf (SCACP_13530).
  CMP <=> Cytidine. CMP + H2O <=> Cytidine + Orthophosphate (R00511, EC 3.1.3.5). Catalysed by 5'-nucleotidase: SCACP_10410; 5'/3'-nucleotidase: surE.
  Cytidine <=> Uridine. Cytidine + H2O <=> Uridine + Ammonia (R01878, EC 3.5.4.5). Catalysed by cytidine deaminase: cdd (SCACP_20750).
  Uridine <=> Uracil. Uridine + H2O <=> Uracil + D-Ribose (R01080, EC 3.2.2.8). Catalysed by ribosylpyrimidine nucleosidase: rihB (SCACP_08600).
  Cytidine <=> Cytosine. Cytidine + H2O <=> Cytosine + D-Ribose (R02137, EC 3.2.2.8). Catalysed by ribosylpyrimidine nucleosidase: rihB.
  Cytidine <=> Cytosine. Cytidine + Orthophosphate <=> Cytosine + alpha-D-Ribose 1-phosphate (R02296, EC 2.4.2.2). Catalysed by pyrimidine-nucleoside phosphorylase: pdp.
  CMP <=> Cytidine. ATP + Cytidine <=> ADP + CMP (R00513, EC 2.7.1.48). Catalysed by uridine kinase: udk (SCACP_23270).
  CMP <=> Cytidine. UTP + Cytidine <=> UDP + CMP (R00516). Catalysed by uridine kinase: udk.
  CMP <=> Cytidine. GTP + Cytidine <=> GDP + CMP (R00517, EC 2.7.1.48). Catalysed by uridine kinase: udk.
  CMP <=> Cytidine. dATP + Cytidine <=> dADP + CMP (R01548). Catalysed by uridine kinase: udk.
  CMP <=> Cytidine. dGTP + Cytidine <=> dGDP + CMP (R02091). Catalysed by uridine kinase: udk.
  CMP <=> Cytidine. dCTP + Cytidine <=> dCDP + CMP (R02371). Catalysed by uridine kinase: udk.
  CMP <=> Cytidine. dUTP + Cytidine <=> dUDP + CMP (R02372). Catalysed by uridine kinase: udk.
  CDP <=> CMP. ATP + CMP <=> ADP + CDP (R00512, EC 2.7.4.25). Catalysed by CMP/dCMP kinase: cmk (SCACP_18790).
  dUDP <=> dUMP. ATP + dUMP <=> ADP + dUDP (R02098, EC 2.7.4.9). Catalysed by dTMP kinase: tmk.
  dUMP <=> dCMP. dCMP + H2O <=> dUMP + Ammonia (R01663, EC 3.5.4.12). Catalysed by dCMP deaminase: SCACP_33120.
  dUTP <=> UTP. UTP + Formate <=> dUTP + CO2 + H2O (R11635, EC 1.1.98.6). Catalysed by ribonucleoside-triphosphate reductase (formate): nrdD.
  CTP <=> dCTP. CTP + Formate <=> dCTP + CO2 + H2O (R11636, EC 1.1.98.6). Catalysed by ribonucleoside-triphosphate reductase (formate): nrdD.
  L-Lysine <=> (2R,3R)-3-Methylornithine (R10010, EC 5.4.99.58). Catalysed by methylornithine synthase: SCACP_01960.
  (2R,3R)-3-Methylornithine <=> (2R,3R)-3-Methylornithinyl-N6-lysine. L-Lysine + (2R,3R)-3-Methylornithine + ATP <=> (2R,3R)-3-Methylornithinyl-N6-lysine + Products of ATP breakdown (R10011, EC 6.3.2.59). Catalysed by 3-methylornithine--L-lysine ligase: purK (SCACP_01970).
  (2R,3R)-3-Methylornithinyl-N6-lysine <=> (2R,3R)-3-Methylglutamyl-5-semialdehyde-N6-lysine. (2R,3R)-3-Methylornithinyl-N6-lysine + NAD+ + H2O <=> (2R,3R)-3-Methylglutamyl-5-semialdehyde-N6-lysine + Ammonia + NADH + H+ (R10012, EC 1.4.1.-). Catalysed by 3-methylornithyl-N6-L-lysine dehydrogenase: SCACP_01980.
  Glutaconyl-1-CoA <=> Crotonoyl-CoA. Glutaconyl-1-CoA <=> Crotonoyl-CoA + CO2 (R03028, EC 1.3.8.6, 7.2.4.5). Catalysed by carboxybiotin decarboxylase: gcdB.
  D-Lysine <=> 6-Amino-2-oxohexanoate. D-Lysine + 2-Oxo acid <=> 6-Amino-2-oxohexanoate + D-Amino acid (R02851, EC 2.6.1.21). Catalysed by D-alanine transaminase: dat.
  L-Serine <=> Dehydroalanine. L-Serine <=> Dehydroalanine + H2O (R00590, EC 4.3.1.17). Catalysed by L-serine dehydratase: sdhB_2, sdhA_2.
  L-Serine <=> 5,10-Methylenetetrahydromethanopterin. L-Serine + 5,6,7,8-Tetrahydromethanopterin <=> 5,10-Methylenetetrahydromethanopterin + Glycine + H2O (R09099, EC 2.1.2.1). Catalysed by glycine hydroxymethyltransferase: glyA.
  D-Glycerate <=> 2-Hydroxy-3-oxopropanoate. D-Glycerate + NAD+ <=> 2-Hydroxy-3-oxopropanoate + NADH + H+ (R01745, EC 1.1.1.60). Catalysed by 2-hydroxy-3-oxopropionate reductase: garR (SCACP_36210).
  D-Glycerate <=> 2-Hydroxy-3-oxopropanoate. D-Glycerate + NADP+ <=> 2-Hydroxy-3-oxopropanoate + NADPH + H+ (R01747, EC 1.1.1.60). Catalysed by 2-hydroxy-3-oxopropionate reductase: garR.
  Uroporphyrinogen I <=> Coproporphyrinogen I. Uroporphyrinogen I <=> Coproporphyrinogen I + 4 CO2 (R04972, EC 4.1.1.37). Catalysed by uroporphyrinogen decarboxylase: hemE_4, SCACP_28800.
  Protoporphyrin <=> Magnesium protoporphyrin. ATP + Protoporphyrin + Magnesium cation + H2O <=> ADP + Orthophosphate + Magnesium protoporphyrin + 2 H+ (R03877, EC 6.6.1.1). Catalysed by magnesium chelatase subunit D: SCACP_06130; magnesium chelatase subunit I: bchI (SCACP_06140).
  Hydroxyproline <=> L-1-Pyrroline-3-hydroxy-5-carboxylate. Hydroxyproline + NAD+ <=> L-1-Pyrroline-3-hydroxy-5-carboxylate + NADH + H+ (R03291, EC 1.5.1.2). Catalysed by pyrroline-5-carboxylate reductase: proC.
  Hydroxyproline <=> L-1-Pyrroline-3-hydroxy-5-carboxylate. Hydroxyproline + NADP+ <=> L-1-Pyrroline-3-hydroxy-5-carboxylate + NADPH + H+ (R03293, EC 1.5.1.2). Catalysed by pyrroline-5-carboxylate reductase: proC.
  Hydroxyproline <=> (S)-1-Pyrroline-5-carboxylate. Hydroxyproline <=> (S)-1-Pyrroline-5-carboxylate + H2O (R11819, EC 4.2.1.172). Catalysed by trans-4-hydroxy-L-proline dehydratase: pflD_2 (SCACP_08860).
  alpha-D-Ribose 1-phosphate <=> D-Ribose 5-phosphate (R01057, EC 5.4.2.2, 5.4.2.7). Catalysed by phosphoglucomutase: pgm; phosphopentomutase: deoB (SCACP_19120); phosphomannomutase / phosphoglucomutase: algC_2.
  UMP <=> UTP. UTP + H2O <=> UMP + Diphosphate (R00662, EC 3.6.1.-). Catalysed by nucleoside triphosphate pyrophosphatase: maf.
  UMP <=> Uridine. UMP + H2O <=> Uridine + Orthophosphate (R00963, EC 3.1.3.5). Catalysed by 5'-nucleotidase: SCACP_10410; 5'/3'-nucleotidase: surE.
  UMP <=> Uracil. UMP + Diphosphate <=> Uracil + 5-Phospho-alpha-D-ribose 1-diphosphate (R00966, EC 2.4.2.9). Catalysed by uracil phosphoribosyltransferase: upp (SCACP_33130); pyrimidine operon attenuation protein / uracil phosphoribosyltransferase: pyrR (SCACP_18220).
  UMP <=> Uridine. UTP + Uridine <=> UDP + UMP (R00967). Catalysed by uridine kinase: udk.
  UMP <=> Uridine. GTP + Uridine <=> GDP + UMP (R00968, EC 2.7.1.48). Catalysed by uridine kinase: udk.
  UMP <=> Uridine. ITP + Uridine <=> IDP + UMP (R00970). Catalysed by uridine kinase: udk.
  UMP <=> Uridine. dGTP + Uridine <=> dGDP + UMP (R01880). Catalysed by uridine kinase: udk.
  UMP <=> Uridine. dTTP + Uridine <=> dTDP + UMP (R02097). Catalysed by uridine kinase: udk.
  UMP <=> Uridine. dCTP + Uridine <=> dCDP + UMP (R02327). Catalysed by uridine kinase: udk.
  UMP <=> Uridine. dUTP + Uridine <=> dUDP + UMP (R02332). Catalysed by uridine kinase: udk.
  Thiamin diphosphate <=> Thiamin monophosphate. Thiamin diphosphate + H2O <=> Thiamin monophosphate + Orthophosphate (R00615, EC 3.6.1.-). Catalysed by ribosome biogenesis GTPase / thiamine phosphate phosphatase: rsgA.
  Thiamin diphosphate <=> Thiamin triphosphate. Thiamin diphosphate + ADP <=> Thiamin triphosphate + AMP (R11319, EC 2.7.4.3). Catalysed by adenylate kinase: adk.
  1-Phosphatidyl-D-myo-inositol <=> Inositol 1-phosphate. 1-Phosphatidyl-D-myo-inositol + H2O <=> Inositol 1-phosphate + 1,2-Diacyl-sn-glycerol (R03332, EC 3.1.4.3). Catalysed by phospholipase C: SCACP_03310.
  Links Ubiquinol and Ubiquinone. 2 Ubiquinol + Oxygen + 4 H+ <=> 2 Ubiquinone + 2 H2O + 4 H+ (R11325, EC 7.1.1.7). Catalysed by cytochrome bd ubiquinol oxidase subunit I: cydA (SCACP_01660); cytochrome bd ubiquinol oxidase subunit II: cydB (SCACP_01670).
  L-Homocysteine <=> Hydrogen sulfide. L-Homocysteine + H2O <=> Hydrogen sulfide + Ammonia + 2-Oxobutanoate (R01283, EC 4.4.1.2). Catalysed by cystathionine gamma-lyase / homocysteine desulfhydrase: mccB_1.
  meso-2,6-Diaminoheptanedioate <=> UDP-N-acetylmuramoyl-L-alanyl-gamma-D-glutamyl-meso-2,6-diaminopimelate. ATP + UDP-N-acetylmuramoyl-L-alanyl-D-glutamate + meso-2,6-Diaminoheptanedioate <=> ADP + Orthophosphate + UDP-N-acetylmuramoyl-L-alanyl-gamma-D-glutamyl-meso-2,6-diaminopimelate (R02788, EC 6.3.2.13). Catalysed by UDP-N-acetylmuramoyl-L-alanyl-D-glutamate--2,6-diaminopimelate ligase: murE_1 (SCACP_02990), murE_2 (SCACP_15180).
  UDP-N-acetylmuramoyl-L-alanyl-gamma-D-glutamyl-meso-2,6-diaminopimelate <=> UDP-N-acetylmuramoyl-L-alanyl-D-glutamyl-6-carboxy-L-lysyl-D-alanyl-D-alanine. ATP + UDP-N-acetylmuramoyl-L-alanyl-gamma-D-glutamyl-meso-2,6-diaminopimelate + D-Alanyl-D-alanine <=> ADP + Orthophosphate + UDP-N-acetylmuramoyl-L-alanyl-D-glutamyl-6-carboxy-L-lysyl-D-alanyl-D-alanine (R04617, EC 6.3.2.10). Catalysed by UDP-N-acetylmuramoyl-tripeptide--D-alanyl-D-alanine ligase: murF (SCACP_15190).
  UDP-N-acetylmuramoyl-L-alanyl-D-glutamyl-6-carboxy-L-lysyl-D-alanyl-D-alanine <=> Undecaprenyl-diphospho-N-acetylmuramoyl-L-alanyl-D-glutamyl-meso-2,6-diaminopimeloyl-D-alanyl-D-alanine. UDP-N-acetylmuramoyl-L-alanyl-D-glutamyl-6-carboxy-L-lysyl-D-alanyl-D-alanine + di-trans,poly-cis-Undecaprenyl phosphate <=> UMP + Undecaprenyl-diphospho-N-acetylmuramoyl-L-alanyl-D-glutamyl-meso-2,6-diaminopimeloyl-D-alanyl-D-alanine (R05630, EC 2.7.8.13). Catalysed by phospho-N-acetylmuramoyl-pentapeptide-transferase: mraY (SCACP_15200).
  Undecaprenyl-diphospho-N-acetylmuramoyl-L-alanyl-D-glutamyl-meso-2,6-diaminopimeloyl-D-alanyl-D-alanine <=> Undecaprenyl-diphospho-N-acetylmuramoyl-(N-acetylglucosamine)-L-alanyl-D-glutamyl-meso-2,6-diaminopimeloyl-D-alanyl-D-alanine. Undecaprenyl-diphospho-N-acetylmuramoyl-L-alanyl-D-glutamyl-meso-2,6-diaminopimeloyl-D-alanyl-D-alanine + UDP-N-acetyl-alpha-D-glucosamine <=> Undecaprenyl-diphospho-N-acetylmuramoyl-(N-acetylglucosamine)-L-alanyl-D-glutamyl-meso-2,6-diaminopimeloyl-D-alanyl-D-alanine + UDP (R05032, EC 2.4.1.227). Catalysed by UDP-N-acetylglucosamine--N-acetylmuramyl-(pentapeptide) pyrophosphoryl-undecaprenol N-acetylglucosamine transferase: murG_1 (SCACP_15230).
  UDP-glucose <=> alpha,alpha'-Trehalose 6-phosphate. UDP-glucose + alpha-D-Glucose 6-phosphate <=> UDP + alpha,alpha'-Trehalose 6-phosphate (R02737, EC 2.4.1.15). Catalysed by trehalose 6-phosphate synthase/phosphatase: SCACP_09560.
  alpha,alpha'-Trehalose 6-phosphate <=> alpha,alpha-Trehalose. alpha,alpha'-Trehalose 6-phosphate + H2O <=> alpha,alpha-Trehalose + Orthophosphate (R02778, EC 3.1.3.12). Catalysed by trehalose 6-phosphate synthase/phosphatase: SCACP_09560.
  5-Dehydro-4-deoxy-D-glucarate <=> 2-Hydroxy-3-oxopropanoate. 5-Dehydro-4-deoxy-D-glucarate <=> Pyruvate + 2-Hydroxy-3-oxopropanoate (R02754, EC 4.1.2.20). Catalysed by 2-dehydro-3-deoxyglucarate aldolase: garL_2.
  O-Succinyl-L-homoserine <=> 2-Oxobutanoate. O-Succinyl-L-homoserine + H2O <=> 2-Oxobutanoate + Succinate + Ammonia (R00999, EC 2.5.1.48). Catalysed by cystathionine gamma-synthase: mccB_2.
  O-Succinyl-L-homoserine <=> L-Homocysteine. O-Succinyl-L-homoserine + Hydrogen sulfide <=> L-Homocysteine + Succinate (R01288, EC 2.5.1.48). Catalysed by cystathionine gamma-synthase: mccB_2.
  Phenylacetyl-CoA <=> Phenylacetic acid. Phenylacetyl-CoA + H2O <=> Phenylacetic acid + CoA (R09840, EC 3.1.2.-). Catalysed by acyl-CoA thioesterase: paaI_1 (SCACP_05670).
